One subsystem of Model Exported from COBRA Toolbox (jensenlab/BacterAI), a genome-scale metabolic model of an organism or community that the file does not name: 18 reactions and 18 genes.
The model file names no subsystems; reactions are grouped by the subsystem or pathway that their identifiers have in BiGG, VMH, KEGG or MetaCyc, so a group may be only a fragment of its pathway.

1. Sucrose:orthophosphate alpha-D-glucosyltransferase, EC 2.4.1.7
   Phosphate + Sucrose → D-Fructose + Glucose-1-phosphate  (cytosol)
   Genes: SMU_881

2. ATP:alpha-D-glucose-1-phosphate adenyltransferase, EC 2.7.7.27
   ATP + Glucose-1-phosphate → PPi + ADPglucose  (cytosol)
   Genes: SMU_1537 and SMU_1538

3. ADP-glucose:1,4-alpha-D-glucan 4-alpha-D-glucosyltransferase, EC 2.4.1.21
   D-Glucose + ADPglucose → ADP + Amylose(n=2)  (cytosol)
   Genes: SMU_1536

4. ADP-glucose:1,4-alpha-D-glucan 4-alpha-D-glucosyltransferase, EC 2.4.1.21
   ADPglucose + Amylose(n=2) → ADP + Amylose(n=3)  (cytosol)
   Genes: SMU_1536

5. ADP-glucose:1,4-alpha-D-glucan 4-alpha-D-glucosyltransferase, EC 2.4.1.21
   ADPglucose + Amylose(n=3) → ADP + Amylose(n=4)  (cytosol)
   Genes: SMU_1536

6. ADP-glucose:1,4-alpha-D-glucan 4-alpha-D-glucosyltransferase, EC 2.4.1.21
   ADPglucose + Amylose(n=4) → ADP + Amylose(n=5)  (cytosol)
   Genes: SMU_1536

7. 1,4-alpha-D-Glucan:1,4-alpha-D-glucan, EC 2.4.1.18
   Amylose(n=5) → Starch  (cytosol)
   Genes: SMU_1539

8. 1,4-alpha-D-Glucan:orthophosphate alpha-D-glucosyltransferase, EC 2.4.1.1, 3.2.1.41
   Phosphate + Starch → Glucose-1-phosphate + Amylose(n=4)  (cytosol)
   Genes: SMU_1535 or SMU_1564 or SMU_1541

9. 1,4-alpha-D-Glucan maltohydrolase, EC 3.2.1.1
   H2O + Starch → Maltose + Dextrin(n=3)  (cytosol)
   Genes: SMU_1590

10. 1,4-alpha-D-Glucan:1,4-alpha-D-glucan 4-alpha-D-glycosyltransferase, EC 2.4.1.25
   H2O + 2 Maltose → 2 D-Glucose + Amylose(n=2)  (cytosol)
   Genes: SMU_1565

11. Sucrose:1,4-alpha-D-glucan 4-alpha-D-glucosyltransferase, EC 2.4.1.5
   D-Glucose + Sucrose → D-Fructose + Dextran(n=2)  (cytosol)
   Genes: SMU_1004 or SMU_1005 or SMU_910

12. Sucrose:1,4-alpha-D-glucan 4-alpha-D-glucosyltransferase, EC 2.4.1.5
   Sucrose + Dextran(n=2) → D-Fructose + Dextran(n=3)  (cytosol)
   Genes: SMU_1004 or SMU_1005 or SMU_910

13. alpha-D-Glucoside glucohydrolase, EC 3.2.1.20
   H2O + Maltose → 2 D-Glucose  (cytosol)
   Genes: SMU_104

14. alpha,alpha-Trehalose-6-phosphate phosphoglucohydrolase, EC 3.2.1.93
   H2O + Trehalose 6-phosphate → D-Glucose + D-glucose-6-phosphate  (cytosol)
   Genes: SMU_2037

15. Sucrose 6-phosphate fructohydrolase, EC 3.2.1.26
   H2O + 6-Phosphosucrose → D-glucose-6-phosphate + D-Fructose  (cytosol)
   Genes: SMU_1843

16. Amylomaltase (maltopentaose), EC 3.1.3.90
   H2O + maltose-6-phosphate → Phosphate + Maltose  (cytosol)
   Genes: SMU_2046c

17. Sucrose:2,1-beta-D-fructan 1-beta-D-fructosyltransferase, EC 2.4.1.10
   2 Sucrose → D-Glucose + Levan(n=3)  (cytosol)
   Genes: SMU_2028

18. Sucrose:2,1-beta-D-fructan 1-beta-D-fructosyltransferase, EC 2.4.1.10
   Sucrose + Levan(n=3) → D-Glucose + Levan(n=4)  (cytosol)
   Genes: SMU_2028

Subsystem: Starch and sucrose metabolism